AUG25_reduced_model_CF_WT_P4_Bio142 (LewisLabUCSD/iCHO3K): KERATAN SULFATE METABOLISM
Organism: an organism or community that the file does not name
75 reactions and 12 genes.

1. alpha-fucosidase, lysosomal
   h2o + keratan sulfate i -> l-fucose + keratan sulfate i, degradation product 1  (lysosome)
   Genes: Fuca1

2. glycosylasparaginase, lysosomal
   h2o + keratan sulfate i, degradation product 1 -> protein-linked asparagine residue (n-glycosylation site) + keratan sulfate i, degradation product 2  (lysosome)
   Genes: Aga

3. endo-beta-N-acetylglucosaminidase, lysosomal
   h2o + keratan sulfate i, degradation product 2 -> n-acetyl-d-glucosamine + keratan sulfate i, degradation product 3  (lysosome)

4. sialidase, lysosomal
   h2o + keratan sulfate i, degradation product 3 -> n-acetylneuraminate + keratan sulfate i, degradation product 4  (lysosome)
   Genes: Ctsa and Glb1 and Galns and Neu1

5. galactose-6-sulfate sulfatase, lysosomal
   h2o + keratan sulfate i, degradation product 4 -> proton + sulfate + keratan sulfate i, degradation product 5  (lysosome)
   Genes: Ctsa and Glb1 and Galns and Neu1

6. beta-galactosidase, lysosomal
   2 h2o + keratan sulfate i, degradation product 5 -> 2 d-galactose + keratan sulfate i, degradation product 6  (lysosome)
   Genes: (Ctsa and Glb1 and Galns and Neu1) or (Ctsa and Glb1)

7. Beta-N-Acetylhexosaminidase A, Lysosomal
   3 h2o + keratan sulfate i, degradation product 6 -> 2 n-acetyl-d-glucosamine + proton + sulfate + keratan sulfate i, degradation product 8  (lysosome)
   Genes: Hexa or (Hexa and LOC100756663 and LOC100756951 and LOC100766960)

8. beta-galactosidase, lysosomal
   h2o + keratan sulfate i, degradation product 8 -> d-galactose + keratan sulfate i, degradation product 9  (lysosome)
   Genes: (Ctsa and Glb1 and Galns and Neu1) or (Ctsa and Glb1)

9. Beta-N-Acetylhexosaminidase A, Lysosomal
   2 h2o + keratan sulfate i, degradation product 9 -> n-acetyl-d-glucosamine + proton + keratan sulfate i, degradation product 11 + sulfate  (lysosome)
   Genes: Hexa or (Hexa and LOC100756663 and LOC100756951 and LOC100766960)

10. beta-galactosidase, lysosomal
   h2o + keratan sulfate i, degradation product 11 -> d-galactose + keratan sulfate i, degradation product 12  (lysosome)
   Genes: (Ctsa and Glb1 and Galns and Neu1) or (Ctsa and Glb1)

11. Beta-N-Acetylhexosaminidase A, Lysosomal
   2 h2o + keratan sulfate i, degradation product 12 -> n-acetyl-d-glucosamine + proton + sulfate + keratan sulfate i, degradation product 14  (lysosome)
   Genes: Hexa or (Hexa and LOC100756663 and LOC100756951 and LOC100766960)

12. beta-galactosidase, lysosomal
   h2o + keratan sulfate i, degradation product 14 -> d-galactose + keratan sulfate i, degradation product 15  (lysosome)
   Genes: (Ctsa and Glb1 and Galns and Neu1) or (Ctsa and Glb1)

13. Beta-N-Acetylhexosaminidase A, Lysosomal
   2 h2o + keratan sulfate i, degradation product 15 -> n-acetyl-d-glucosamine + proton + sulfate + keratan sulfate i, degradation product 17  (lysosome)
   Genes: Hexa or (Hexa and LOC100756663 and LOC100756951 and LOC100766960)

14. beta-galactosidase, lysosomal
   h2o + keratan sulfate i, degradation product 17 -> d-galactose + keratan sulfate i, degradation product 18  (lysosome)
   Genes: (Ctsa and Glb1 and Galns and Neu1) or (Ctsa and Glb1)

15. Beta-N-Acetylhexosaminidase A, Lysosomal
   2 h2o + keratan sulfate i, degradation product 18 -> n-acetyl-d-glucosamine + proton + sulfate + keratan sulfate i, degradation product 20  (lysosome)
   Genes: Hexa or (Hexa and LOC100756663 and LOC100756951 and LOC100766960)

16. beta-galactosidase, lysosomal
   h2o + keratan sulfate i, degradation product 20 -> d-galactose + keratan sulfate i, degradation product 21  (lysosome)
   Genes: (Ctsa and Glb1 and Galns and Neu1) or (Ctsa and Glb1)

17. Beta-N-Acetylhexosaminidase A, Lysosomal
   2 h2o + keratan sulfate i, degradation product 21 -> n-acetyl-d-glucosamine + proton + sulfate + keratan sulfate i, degradation product 23  (lysosome)
   Genes: Hexa or (Hexa and LOC100756663 and LOC100756951 and LOC100766960)

18. beta-galactosidase, lysosomal
   h2o + keratan sulfate i, degradation product 23 -> d-galactose + keratan sulfate i, degradation product 24  (lysosome)
   Genes: (Ctsa and Glb1 and Galns and Neu1) or (Ctsa and Glb1)

19. Beta-N-Acetylhexosaminidase A, Lysosomal
   2 h2o + keratan sulfate i, degradation product 24 -> n-acetyl-d-glucosamine + proton + sulfate + keratan sulfate i, degradation product 26  (lysosome)
   Genes: Hexa or (Hexa and LOC100756663 and LOC100756951 and LOC100766960)

20. beta-galactosidase, lysosomal
   h2o + keratan sulfate i, degradation product 26 -> d-galactose + keratan sulfate i, degradation product 27  (lysosome)
   Genes: (Ctsa and Glb1 and Galns and Neu1) or (Ctsa and Glb1)

21. Beta-N-Acetylhexosaminidase A, Lysosomal
   2 h2o + keratan sulfate i, degradation product 27 -> n-acetyl-d-glucosamine + proton + sulfate + keratan sulfate i, degradation product 29  (lysosome)
   Genes: Hexa or (Hexa and LOC100756663 and LOC100756951 and LOC100766960)

22. beta-galactosidase, lysosomal
   h2o + keratan sulfate i, degradation product 29 -> d-galactose + keratan sulfate i, degradation product 30  (lysosome)
   Genes: (Ctsa and Glb1 and Galns and Neu1) or (Ctsa and Glb1)

23. Beta-N-Acetylhexosaminidase A, Lysosomal
   2 h2o + keratan sulfate i, degradation product 30 -> n-acetyl-d-glucosamine + proton + sulfate + keratan sulfate i, degradation product 32  (lysosome)
   Genes: Hexa or (Hexa and LOC100756663 and LOC100756951 and LOC100766960)

24. beta-galactosidase, lysosomal
   h2o + keratan sulfate i, degradation product 32 -> d-galactose + keratan sulfate i, degradation product 33  (lysosome)
   Genes: (Ctsa and Glb1 and Galns and Neu1) or (Ctsa and Glb1)

25. Beta-N-Acetylhexosaminidase A, Lysosomal
   2 h2o + keratan sulfate i, degradation product 33 -> n-acetyl-d-glucosamine + proton + sulfate + keratan sulfate i, degradation product 35  (lysosome)
   Genes: Hexa or (Hexa and LOC100756663 and LOC100756951 and LOC100766960)

26. beta-galactosidase, lysosomal
   h2o + keratan sulfate i, degradation product 35 -> d-galactose + keratan sulfate i, degradation product 36  (lysosome)
   Genes: (Ctsa and Glb1 and Galns and Neu1) or (Ctsa and Glb1)

27. Beta-N-Acetylhexosaminidase A, Lysosomal
   2 h2o + keratan sulfate i, degradation product 36 -> n-acetyl-d-glucosamine + proton + sulfate + keratan sulfate i, degradation product 38  (lysosome)
   Genes: Hexa or (Hexa and LOC100756663 and LOC100756951 and LOC100766960)

28. beta-galactosidase, lysosomal
   h2o + keratan sulfate i, degradation product 38 -> d-galactose + keratan sulfate i, degradation product 39  (lysosome)
   Genes: (Ctsa and Glb1 and Galns and Neu1) or (Ctsa and Glb1)

29. beta-N-acetylhexosaminidase, lysosomal
   h2o + keratan sulfate i, degradation product 39 -> n-acetyl-d-glucosamine + keratan sulfate i, degradation product 40  (lysosome)
   Genes: (Hexa and (LOC100756663 or LOC100756951 or LOC100766960)) or Hexa or LOC100756663 or LOC100756951 or LOC100766960

30. beta-galactosidase, lysosomal
   h2o + keratan sulfate i, degradation product 40 -> d-galactose + keratan sulfate i, degradation product 41  (lysosome)
   Genes: (Ctsa and Glb1 and Galns and Neu1) or (Ctsa and Glb1)

31. beta-N-acetylhexosaminidase, lysosomal
   h2o + keratan sulfate i, degradation product 41 -> n-acetyl-d-glucosamine + (alpha-d-mannosyl)2-beta-d-mannosyl-n-acetylglucosamine  (lysosome)
   Genes: (Hexa and (LOC100756663 or LOC100756951 or LOC100766960)) or Hexa or LOC100756663 or LOC100756951 or LOC100766960

32. galactose-6-sulfate sulfatase, lysosomal
   h2o + keratan sulfate ii (core 2-linked), degradation product 1 <-> proton + sulfate + keratan sulfate ii (core 2-linked), degradation product 2  (lysosome)
   Genes: Ctsa and Glb1 and Galns and Neu1

33. beta-galactosidase, lysosomal
   2 h2o + keratan sulfate ii (core 2-linked), degradation product 2 -> 2 d-galactose + keratan sulfate ii (core 2-linked), degradation product 3  (lysosome)
   Genes: (Ctsa and Glb1 and Galns and Neu1) or (Ctsa and Glb1)

34. Beta-N-Acetylhexosaminidase A, Lysosomal
   2 h2o + keratan sulfate ii (core 2-linked), degradation product 3 -> n-acetyl-d-glucosamine + proton + sulfate + keratan sulfate ii (core 2-linked), degradation product 5  (lysosome)
   Genes: Hexa or (Hexa and LOC100756663 and LOC100756951 and LOC100766960)

35. beta-galactosidase, lysosomal
   h2o + keratan sulfate ii (core 2-linked), degradation product 5 -> d-galactose + keratan sulfate ii (core 2-linked), degradation product 6  (lysosome)
   Genes: (Ctsa and Glb1 and Galns and Neu1) or (Ctsa and Glb1)

36. Beta-N-Acetylhexosaminidase A, Lysosomal
   2 h2o + keratan sulfate ii (core 2-linked), degradation product 6 -> n-acetyl-d-glucosamine + proton + sulfate + keratan sulfate ii (core 2-linked), degradation product 8  (lysosome)
   Genes: Hexa or (Hexa and LOC100756663 and LOC100756951 and LOC100766960)

37. beta-galactosidase, lysosomal
   h2o + keratan sulfate ii (core 2-linked), degradation product 8 -> d-galactose + keratan sulfate ii (core 2-linked), degradation product 9  (lysosome)
   Genes: (Ctsa and Glb1 and Galns and Neu1) or (Ctsa and Glb1)

38. beta-N-acetylhexosaminidase, lysosomal
   h2o + keratan sulfate ii (core 2-linked), degradation product 9 -> n-acetyl-d-glucosamine + f1alpha  (lysosome)
   Genes: (Hexa and (LOC100756663 or LOC100756951 or LOC100766960)) or Hexa or LOC100756663 or LOC100756951 or LOC100766960

39. beta-galactosidase, lysosomal
   h2o + f1alpha -> d-galactose + core6 g  (lysosome)
   Genes: (Ctsa and Glb1 and Galns and Neu1) or (Ctsa and Glb1)

40. N-acetylglucosaminidase, lysosomal
   h2o + core6 g -> n-acetyl-d-glucosamine + tn antigen g  (lysosome)

41. Alpha-N-Acetylgalactosaminidase
   proton + tn antigen g + udp c9h11n2o12p2 -> protein-linked serine residue (glycosaminoglycan attachment site) + udp-n-acetyl-d-galactosamine  (lysosome)
   Genes: Naga

42. N-acetylgalactosaminidase, alpha-
   proton + tn antigen g + udp c9h11n2o12p2 -> udp-n-acetyl-d-galactosamine + protein-linked serine or threonine residue (o-glycosylation site)  (lysosome)
   Genes: Naga

43. N-acetylglucosamine-6-sulfatase, lysosomal
   h2o + keratan sulfate ii (core 2-linked), degradation product 3 <-> proton + sulfate + keratan sulfate ii (core 2-linked), degradation product 4  (lysosome)
   Genes: Gns

44. beta-N-acetylhexosaminidase, lysosomal
   h2o + keratan sulfate ii (core 2-linked), degradation product 4 -> n-acetyl-d-glucosamine + keratan sulfate ii (core 2-linked), degradation product 5  (lysosome)
   Genes: (Hexa and (LOC100756663 or LOC100756951 or LOC100766960)) or Hexa or LOC100756663 or LOC100756951 or LOC100766960

45. N-acetylglucosamine-6-sulfatase, lysosomal
   h2o + keratan sulfate ii (core 2-linked), degradation product 6 <-> proton + sulfate + keratan sulfate ii (core 2-linked), degradation product 7  (lysosome)
   Genes: Gns

46. beta-N-acetylhexosaminidase, lysosomal
   h2o + keratan sulfate ii (core 2-linked), degradation product 7 -> n-acetyl-d-glucosamine + keratan sulfate ii (core 2-linked), degradation product 8  (lysosome)
   Genes: (Hexa and (LOC100756663 or LOC100756951 or LOC100766960)) or Hexa or LOC100756663 or LOC100756951 or LOC100766960

47. galactose-6-sulfate sulfatase, lysosomal
   h2o + keratan sulfate ii (core 4-linked), degradation product 1 <-> proton + sulfate + keratan sulfate ii (core 4-linked), degradation product 2  (lysosome)
   Genes: Ctsa and Glb1 and Galns and Neu1

48. beta-galactosidase, lysosomal
   2 h2o + keratan sulfate ii (core 4-linked), degradation product 2 -> 2 d-galactose + keratan sulfate ii (core 4-linked), degradation product 3  (lysosome)
   Genes: (Ctsa and Glb1 and Galns and Neu1) or (Ctsa and Glb1)

49. Beta-N-Acetylhexosaminidase A, Lysosomal
   3 h2o + keratan sulfate ii (core 4-linked), degradation product 3 -> 2 n-acetyl-d-glucosamine + proton + sulfate + keratan sulfate ii (core 2-linked), degradation product 5  (lysosome)
   Genes: Hexa or (Hexa and LOC100756663 and LOC100756951 and LOC100766960)

50. N-acetylglucosamine-6-sulfatase, lysosomal
   h2o + keratan sulfate ii (core 4-linked), degradation product 3 <-> proton + sulfate + keratan sulfate ii (core 4-linked), degradation product 4  (lysosome)
   Genes: Gns

51. beta-N-acetylhexosaminidase, lysosomal
   2 h2o + keratan sulfate ii (core 4-linked), degradation product 4 -> 2 n-acetyl-d-glucosamine + keratan sulfate ii (core 2-linked), degradation product 5  (lysosome)
   Genes: (Hexa and (LOC100756663 or LOC100756951 or LOC100766960)) or Hexa or LOC100756663 or LOC100756951 or LOC100766960

52. N-acetylglucosamine-6-sulfatase, lysosomal
   h2o + keratan sulfate i, degradation product 36 -> proton + sulfate + keratan sulfate i, degradation product 37  (lysosome)
   Genes: Gns

53. beta-N-acetylhexosaminidase, lysosomal
   h2o + keratan sulfate i, degradation product 37 -> n-acetyl-d-glucosamine + keratan sulfate i, degradation product 38  (lysosome)
   Genes: (Hexa and (LOC100756663 or LOC100756951 or LOC100766960)) or Hexa or LOC100756663 or LOC100756951 or LOC100766960

54. N-acetylglucosamine-6-sulfatase, lysosomal
   h2o + keratan sulfate i, degradation product 33 -> proton + sulfate + keratan sulfate i, degradation product 34  (lysosome)
   Genes: Gns

55. beta-N-acetylhexosaminidase, lysosomal
   h2o + keratan sulfate i, degradation product 34 -> n-acetyl-d-glucosamine + keratan sulfate i, degradation product 35  (lysosome)
   Genes: (Hexa and (LOC100756663 or LOC100756951 or LOC100766960)) or Hexa or LOC100756663 or LOC100756951 or LOC100766960

56. N-acetylglucosamine-6-sulfatase, lysosomal
   h2o + keratan sulfate i, degradation product 30 -> proton + sulfate + keratan sulfate i, degradation product 31  (lysosome)
   Genes: Gns

57. beta-N-acetylhexosaminidase, lysosomal
   h2o + keratan sulfate i, degradation product 31 -> n-acetyl-d-glucosamine + keratan sulfate i, degradation product 32  (lysosome)
   Genes: (Hexa and (LOC100756663 or LOC100756951 or LOC100766960)) or Hexa or LOC100756663 or LOC100756951 or LOC100766960

58. N-acetylglucosamine-6-sulfatase, lysosomal
   h2o + keratan sulfate i, degradation product 27 -> proton + sulfate + keratan sulfate i, degradation product 28  (lysosome)
   Genes: Gns

59. beta-N-acetylhexosaminidase, lysosomal
   h2o + keratan sulfate i, degradation product 28 -> n-acetyl-d-glucosamine + keratan sulfate i, degradation product 29  (lysosome)
   Genes: (Hexa and (LOC100756663 or LOC100756951 or LOC100766960)) or Hexa or LOC100756663 or LOC100756951 or LOC100766960

60. N-acetylglucosamine-6-sulfatase, lysosomal
   h2o + keratan sulfate i, degradation product 24 -> proton + sulfate + keratan sulfate i, degradation product 25  (lysosome)
   Genes: Gns

61. beta-N-acetylhexosaminidase, lysosomal
   h2o + keratan sulfate i, degradation product 25 -> n-acetyl-d-glucosamine + keratan sulfate i, degradation product 26  (lysosome)
   Genes: (Hexa and (LOC100756663 or LOC100756951 or LOC100766960)) or Hexa or LOC100756663 or LOC100756951 or LOC100766960

62. N-acetylglucosamine-6-sulfatase, lysosomal
   h2o + keratan sulfate i, degradation product 21 -> proton + sulfate + keratan sulfate i, degradation product 22  (lysosome)
   Genes: Gns

63. beta-N-acetylhexosaminidase, lysosomal
   h2o + keratan sulfate i, degradation product 22 -> n-acetyl-d-glucosamine + keratan sulfate i, degradation product 23  (lysosome)
   Genes: (Hexa and (LOC100756663 or LOC100756951 or LOC100766960)) or Hexa or LOC100756663 or LOC100756951 or LOC100766960

64. N-acetylglucosamine-6-sulfatase, lysosomal
   h2o + keratan sulfate i, degradation product 18 -> proton + sulfate + keratan sulfate i, degradation product 19  (lysosome)
   Genes: Gns

65. beta-N-acetylhexosaminidase, lysosomal
   h2o + keratan sulfate i, degradation product 19 -> n-acetyl-d-glucosamine + keratan sulfate i, degradation product 20  (lysosome)
   Genes: (Hexa and (LOC100756663 or LOC100756951 or LOC100766960)) or Hexa or LOC100756663 or LOC100756951 or LOC100766960

66. N-acetylglucosamine-6-sulfatase, lysosomal
   h2o + keratan sulfate i, degradation product 15 -> proton + sulfate + keratan sulfate i, degradation product 16  (lysosome)
   Genes: Gns

67. beta-N-acetylhexosaminidase, lysosomal
   h2o + keratan sulfate i, degradation product 16 -> n-acetyl-d-glucosamine + keratan sulfate i, degradation product 17  (lysosome)
   Genes: (Hexa and (LOC100756663 or LOC100756951 or LOC100766960)) or Hexa or LOC100756663 or LOC100756951 or LOC100766960

68. N-acetylglucosamine-6-sulfatase, lysosomal
   h2o + keratan sulfate i, degradation product 12 -> proton + sulfate + keratan sulfate i, degradation product 13  (lysosome)
   Genes: Gns

69. beta-N-acetylhexosaminidase, lysosomal
   h2o + keratan sulfate i, degradation product 13 -> n-acetyl-d-glucosamine + keratan sulfate i, degradation product 14  (lysosome)
   Genes: (Hexa and (LOC100756663 or LOC100756951 or LOC100766960)) or Hexa or LOC100756663 or LOC100756951 or LOC100766960

70. N-acetylglucosamine-6-sulfatase, lysosomal
   h2o + keratan sulfate i, degradation product 9 -> proton + sulfate + keratan sulfate i, degradation product 10  (lysosome)
   Genes: Gns

71. beta-N-acetylhexosaminidase, lysosomal
   h2o + keratan sulfate i, degradation product 10 -> n-acetyl-d-glucosamine + keratan sulfate i, degradation product 11  (lysosome)
   Genes: (Hexa and (LOC100756663 or LOC100756951 or LOC100766960)) or Hexa or LOC100756663 or LOC100756951 or LOC100766960

72. N-acetylglucosamine-6-sulfatase, lysosomal
   h2o + keratan sulfate i, degradation product 6 -> proton + sulfate + keratan sulfate i, degradation product 7  (lysosome)
   Genes: Gns

73. beta-N-acetylhexosaminidase, lysosomal
   2 h2o + keratan sulfate i, degradation product 7 -> 2 n-acetyl-d-glucosamine + keratan sulfate i, degradation product 8  (lysosome)
   Genes: (Hexa and (LOC100756663 or LOC100756951 or LOC100766960)) or Hexa or LOC100756663 or LOC100756951 or LOC100766960

74. sialidase, lysosomal
   h2o + keratan sulfate ii (core 2-linked) -> n-acetylneuraminate + keratan sulfate ii (core 2-linked), degradation product 1  (lysosome)
   Genes: Ctsa and Glb1 and Galns and Neu1

75. sialidase, lysosomal
   h2o + keratan sulfate ii (core 4-linked) -> n-acetylneuraminate + keratan sulfate ii (core 4-linked), degradation product 1  (lysosome)
   Genes: Ctsa and Glb1 and Galns and Neu1

Genes: Naga, Hexa, LOC100756663, LOC100756951, LOC100766960, Fuca1, Ctsa, Glb1, Galns, Neu1, Aga, Gns